# Starch and sucrose metabolism - Mesorhizobium sp. 8
KEGG pathway mesr00500
Organism: Mesorhizobium sp. 8 (Prokaryotes > Bacteria > Alphaproteobacteria > Mesorhizobium)
Genes are placed on KEGG's reference pathway by orthology. The organism may not use every step.
Only part of this genome's gene assignments is listed here.
Class: Metabolism > Carbohydrate metabolism

## Glycogen biosynthesis, glucose-1P => glycogen/starch (module M00854, complete in this genome)
1. D-Glucose 1-phosphate => UDP-glucose. UTP + D-Glucose 1-phosphate <=> Diphosphate + UDP-glucose (R00289, EC 2.7.7.9). Catalysed by UTP--glucose-1-phosphate uridylyltransferase: galU (FGU64_09210), FGU64_10765.
2. UDP-glucose => Amylose. Reaction R00292.
3. From the substrate of step 1: D-Glucose 1-phosphate => ADP-glucose. ATP + D-Glucose 1-phosphate <=> Diphosphate + ADP-glucose (R00948, EC 2.7.7.27). Catalysed by glucose-1-phosphate adenylyltransferase: glgC (FGU64_22660).
4. ADP-glucose => Amylose. ADP-glucose + Amylose <=> ADP + Amylose (R02421, EC 2.4.1.21). Catalysed by starch synthase: glgA (FGU64_22665).
5. Amylose <=> Starch (R02110, EC 2.4.1.18). Catalysed by 1,4-alpha-glucan branching enzyme: glgB (FGU64_22655).

## Glycogen degradation, glycogen => glucose-6P (module M00855, partly present)
1. Starch => D-Glucose 1-phosphate. Starch + Orthophosphate <=> Amylose + D-Glucose 1-phosphate (R02111, EC 2.4.1.1). Catalysed by glycogen phosphorylase: glgP (FGU64_22650); glycogen debranching enzyme: glgX (FGU64_22675).
2. D-Glucose 1-phosphate <=> D-Glucose 6-phosphate (R08639, EC 5.4.2.2). Catalysed by phosphoglucomutase: FGU64_22670; phosphomannomutase / phosphoglucomutase: FGU64_15025, FGU64_22515.

## Further reactions
  D-Glucose => D-Glucose 6-phosphate. ATP + D-Glucose <=> ADP + D-Glucose 6-phosphate (R00299, EC 2.7.1.2). Catalysed by glucokinase: FGU64_16410.
  D-Glucose 6-phosphate <=> D-Fructose 6-phosphate (R00771, EC 5.3.1.9). Catalysed by glucose-6-phosphate isomerase: FGU64_20400; glucose-6-phosphate isomerase, archaeal: FGU64_20975.
  alpha,alpha'-Trehalose 6-phosphate => alpha,alpha-Trehalose. alpha,alpha'-Trehalose 6-phosphate + H2O <=> alpha,alpha-Trehalose + Orthophosphate (R02778, EC 3.1.3.12). Catalysed by trehalose 6-phosphate phosphatase: otsB (FGU64_19700).
  Cellobiose => D-Glucose. Cellobiose + H2O <=> 2 D-Glucose (R00306, EC 3.2.1.21). Catalysed by beta-glucosidase: FGU64_15730.
  Cellodextrin => Cellobiose + D-Glucose. Cellodextrin + (n-2) H2O <=> (n-2) D-Glucose + Cellobiose (R02887, EC 3.2.1.21). Catalysed by beta-glucosidase: FGU64_15730.
  Maltose => D-Glucose. Maltose + H2O <=> 2 D-Glucose (R00028, EC 3.2.1.20). Catalysed by alpha-glucosidase: FGU64_17120.
  Sucrose => D-Glucose + D-Fructose. Sucrose + H2O <=> D-Fructose + D-Glucose (R00801, EC 3.2.1.20). Catalysed by alpha-glucosidase: FGU64_17120.
  beta-D-Glucoside => D-Glucose. beta-D-Glucoside + H2O <=> D-Glucose + ROH (R03527, EC 3.2.1.21). Catalysed by beta-glucosidase: FGU64_15730.

## Modules complete in this genome
  Glycogen biosynthesis, glucose-1P => glycogen/starch (M00854)
